One subsystem of AGORA 1.03 Bacteroides graminisolvens DSM 19988, a genome-scale metabolic model of Bacteroides graminisolvens DSM 19988: 11 reactions and 10 genes.

1. 3-deoxy-D-arabino-heptulosonate 7-phosphate synthetase, EC 2.5.1.54
   D-Erythrose 4-phosphate + H2O + Phosphoenolpyruvate => 2-Dehydro-3-deoxy-D-arabino-heptonate 7-phosphate + phosphate  (cytosol)
   Genes: g.207058.CDS.1307 and unknown genes

2. 3-dehydroquinate synthase, EC 4.2.3.4
   2-Dehydro-3-deoxy-D-arabino-heptonate 7-phosphate => 3-Dehydroquinate + phosphate  (cytosol)
   Genes: g.207058.CDS.81

3. 3-dehydroquinate dehydratase, irreversible, EC 4.2.1.10
   3-Dehydroquinate => 3-Dehydroshikimate + H2O  (cytosol)
   Genes: g.207058.CDS.3

4. shikimate dehydrogenase, EC 1.1.1.25, 1.1.1.282
   3-Dehydroshikimate + H+ + NADPH <=> NADP+ + Shikimate  (cytosol)
   Genes: g.207058.CDS.632

5. shikimate kinase, EC 2.7.1.71
   ATP + Shikimate => ADP + H+ + Shikimate 5-phosphate  (cytosol)
   Genes: g.207058.CDS.313

6. 3-phosphoshikimate 1-carboxyvinyltransferase, EC 2.5.1.19
   Phosphoenolpyruvate + Shikimate 5-phosphate <=> 5-O-(1-Carboxyvinyl)-3-phosphoshikimate + phosphate  (cytosol)
   Genes: g.207058.CDS.528

7. chorismate synthase, EC 4.2.3.5
   5-O-(1-Carboxyvinyl)-3-phosphoshikimate => chorismate + phosphate  (cytosol)
   Genes: g.207058.CDS.1625

8. chorismate mutase, EC 5.4.99.5
   chorismate => Prephenate  (cytosol)
   Genes: unknown gene

9. L-arogenate:2-oxoglutarate aminotransferase
   L-Arogenate + Oxaloacetate <=> L-aspartate(1-) + Prephenate  (cytosol)
   Genes: g.207058.CDS.1971

10. prephenate dehydratase, EC 4.2.1.51, 4.2.1.91
   H+ + Prephenate => CO2 + H2O + keto-phenylpyruvate  (cytosol)
   Genes: g.207058.CDS.1122

11. Phenylalanine Transaminase, EC 2.6.1.1, 2.6.1.5, 2.6.1.57
   2-Oxoglutarate + L-phenylalanine <=> L-glutamate(1-) + keto-phenylpyruvate  (cytosol)
   Genes: g.207058.CDS.1971 or (g.207058.CDS.2107 and unknown gene)

Subsystem: Phenylalanine metabolism